Citrate cycle (TCA cycle) in Chlorobium chlorochromatii CaD3
Subsystem of KBase model GCF_000012585.1, a genome-scale metabolic model of Chlorobium chlorochromatii CaD3. It holds 9 reactions and 8 genes.
The model file names no subsystems; reactions are grouped by the subsystem or pathway that their identifiers have in BiGG, VMH, KEGG or MetaCyc, so a group may be only a fragment of its pathway.

- NAD + L-Malate ⇌ NADH + Oxaloacetate + H+ in the cytosol. (S)-malate:NAD+ oxidoreductase (EC 1.1.1.299, 1.1.1.37), encoded by CAG_RS04545. KEGG R00342.
- ATP + CoA + Citrate ⇌ ADP + Phosphate + Acetyl-CoA + Oxaloacetate in the cytosol. acetyl-CoA:oxaloacetate C-acetyltransferase [(pro-S)-carboxymethyl-forming, ADP-phosphorylating] (EC 2.3.3.8), encoded by CAG_RS04210. KEGG R00352.
- H2O + Acetyl-CoA + Oxaloacetate → CoA + H+ + Citrate in the cytosol. acetyl-CoA:oxaloacetate C-acetyltransferase (thioester-hydrolysing) (EC 2.3.3.1, 2.3.3.16, 2.3.3.3), encoded by CAG_RS01670. KEGG R00351.
- Citrate ⇌ H2O + cis-Aconitate in the cytosol. citrate hydro-lyase (cis-aconitate-forming) (EC 4.2.1.3, 4.2.1.4), encoded by CAG_RS06750. KEGG R01325.
- Isocitrate ⇌ H2O + cis-Aconitate in the cytosol. isocitrate hydro-lyase (cis-aconitate-forming) (EC 4.2.1.3), encoded by CAG_RS06750. KEGG R01900.
- ATP + CoA + Succinate ⇌ ADP + Phosphate + Succinyl-CoA in the cytosol. Succinate:CoA ligase (ADP-forming) (EC 6.2.1.5), encoded by CAG_RS01785 and CAG_RS02490. KEGG R00405.
- L-Malate ⇌ H2O + Fumarate in the cytosol. (S)-malate hydro-lyase (fumarate-forming) (EC 4.2.1.2), encoded by CAG_RS04535. KEGG R01082.
- NADP + Isocitrate ⇌ NADPH + H+ + Oxalosuccinate in the cytosol. Isocitrate:NADP+ oxidoreductase (decarboxylating) (EC 1.1.1.42), encoded by CAG_RS07395. KEGG R01899.
- H+ + Oxalosuccinate → CO2 + 2-Oxoglutarate in the cytosol. oxalosuccinate carboxy-lyase (2-oxoglutarate-forming) (EC 1.1.1.42, 4.1.1.-), encoded by CAG_RS07395. KEGG R00268.